Benzoate degradation in Salmonella paratyphi A (strain ATCC 9150 / SARB42)
Subsystem of Path2Models BMID000000141401, a genome-scale metabolic model of Salmonella paratyphi A (strain ATCC 9150 / SARB42). It holds 9 reactions and 11 genes.
The model assigns no subsystems; reactions are grouped by the KEGG pathway of their KEGG reaction, so a group may be only a fragment of its pathway. Arrows are two-way because the pipeline did not curate directions.

1. (S)-3-Hydroxybutanoyl-CoA hydro-lyase, EC 4.2.1.-, 4.2.1.116, 4.2.1.17, 4.2.1.55
   H2O + crotonoyl-CoA(4-) <-> (S)-3-hydroxybutanoyl-CoA(4-)  (intracellular)
   Genes: SPA0476 or SPA3823

2. (S)-3-Hydroxybutanoyl-CoA:NADP+ oxidoreductase, EC 1.1.1.157, 1.1.1.35
   H(+) + acetoacetyl-CoA(4-) + NADPH <-> (S)-3-hydroxybutanoyl-CoA(4-) + NADP(+)  (intracellular)
   Genes: SPA0476 or SPA3823

3. 3-oxoadipate:NADP+ oxidoreductase, EC 1.3.1.32
   H(+) + maleylacetate + NADPH <-> NADP(+) + 3-oxoadipate  (intracellular)
   Genes: MetaCyc_GH9O_4562_MONOMER

4. Acetyl-CoA:acetyl-CoA C-acetyltransferase, EC 2.3.1.16, 2.3.1.9
   CoA + acetoacetyl-CoA(4-) <-> 2 acetyl-CoA(4-)  (intracellular)
   Genes: SPA2886

5. Succinyl-CoA:acetyl-CoA C-acyltransferase, EC 2.3.1.-, 2.3.1.16, 2.3.1.174
   CoA + 3-oxoadipyl-CoA(5-) <-> acetyl-CoA(4-) + succinyl-CoA(5-)  (intracellular)
   Genes: SPA0475 or SPA3822

6. acetaldehyde:NAD+ oxidoreductase (CoA-acetylating), EC 1.2.1.10
   H(+) + NADH(2-) + acetyl-CoA(4-) <-> CoA + acetaldehyde + NAD(+)  (intracellular)
   Genes: SPA0405 or SPA1129 or MetaCyc_GH9O_1491_MONOMER

7. 2-Hydroxymuconate semialdehyde:NAD+ 6-oxidoreductase, EC 1.2.1.-, 1.2.1.32, 1.2.1.85
   2-Hydroxymuconate semialdehyde + H2O + NAD(+) <-> H(+) + NADH(2-) + (3E)-2-oxohex-3-enedioate  (intracellular)
   Genes: MetaCyc_GH9O_2448_MONOMER

8. 4-Oxalocrotonate carboxy-lyase, EC 4.1.1.77
   H(+) + (3E)-2-oxohex-3-enedioate <-> CO(2) + 2-Hydroxy-2,4-pentadienoate  (intracellular)
   Genes: MetaCyc_GH9O_2444_MONOMER

9. benzoate:CoA ligase (AMP-forming), EC 6.2.1.25
   diphosphate(3-) + AMP + benzoyl-CoA <-> CoA + benzoate + ATP  (intracellular)